Chlorocyclohexane and chlorobenzene degradation in Synechocystis sp. PCC 6803 substr. PCC-N
Subsystem of Path2Models BMID000000140716, a genome-scale metabolic model of Synechocystis sp. PCC 6803 substr. PCC-N. It holds 6 reactions and 2 genes.
The model assigns no subsystems; reactions are grouped by the KEGG pathway of their KEGG reaction, so a group may be only a fragment of its pathway. Arrows are two-way because the pipeline did not curate directions.

1. 4-carboxymethylenebut-2-en-4-olide lactonohydrolase (MNXR60298_i), EC 3.1.1.45
   H2O + trans-dienelactone ⇌ H(+) + maleylacetate  (intracellular)
   Genes: SYNPCCN_0614 or MetaCyc_GJOT_622_MONOMER

2. 4-Carboxymethylenebut-2-en-4-olide lactonohydrolase (MNXR10798_i), EC 3.1.1.45
   H2O + 4-carboxylatomethylenebut-2-en-4-olide ⇌ H(+) + maleylacetate  (intracellular)
   Genes: SYNPCCN_0614 or MetaCyc_GJOT_622_MONOMER

3. 4-carboxymethylenebut-2-en-4-olide lactonohydrolase (MNXR60296_i), EC 3.1.1.45
   H2O + 2,5-dichloro-trans-dienelactone ⇌ H(+) + 2,5-dichloro-4-oxohex-2-enedioate(2-)  (intracellular)
   Genes: SYNPCCN_0614

4. R05511 (MNXR16163_i), EC 3.1.1.45
   H2O + cis-2-chloro-4-carboxylatomethylenebut-2-en-1,4-olide ⇌ H(+) + 2-chloromaleylacetate  (intracellular)
   Genes: SYNPCCN_0614

5. Protoanemonin lactonohydrolase (MNXR41907_i), EC 3.1.1.45
   H2O + protoanemonin ⇌ H(+) + cis-Acetylacrylate  (intracellular)
   Genes: SYNPCCN_0614

6. 2,3,5-trichlorodienelactone lactonohydrolase (MNXR61046_i), EC 3.1.1.45
   H2O + 2,3,5-Trichlorodienelactone ⇌ H(+) + 2,3,5-trichloromaleylacetic acid  (intracellular)
   Genes: SYNPCCN_0614

Genes: SYNPCCN_0614, MetaCyc_GJOT_622_MONOMER